bin_145 (David-Lee86/min-com-choc): glycerol degradation I
Organism: an organism or community that the file does not name
3 reactions and 3 genes.

- glycerol [extracellular] → glycerol [cytosol]. glycerol transport in/out via diffusion reversible, no gene assigned.
- glycerol + ATP → H+ + sn-glycerol 3-phosphate + ADP in the cytosol. ATP:glycerol 3-phosphotransferase, encoded by bin_145_contig5_55690_57210_-.
- an electron-transfer quinone + sn-glycerol 3-phosphate → an electron-transfer quinol + glycerone phosphate in the cytosol. DL-glycerol 3-phosphate oxidase (misleading), encoded by (bin_145_contig24_60716_61636_+) or (bin_145_contig24_61842_62279_+).